Microbial metabolism in diverse environments - Pseudarthrobacter sulfonivorans (part 2 of 3)
KEGG pathway psul01120
Organism: Pseudarthrobacter sulfonivorans (Prokaryotes > Bacteria > Actinomycetota > Pseudarthrobacter)
Projected from a reference pathway through KEGG orthologs, so not all of it need apply to this organism.

[Further reactions]
Catechol <=> 2-Hydroxymuconate semialdehyde. Catechol + Oxygen <=> 2-Hydroxymuconate semialdehyde (R00816, EC 1.13.11.2). Catalysed by catechol 2,3-dioxygenase: AU252_19380.
4-Methylcatechol <=> 2-Hydroxy-5-methyl-cis,cis-muconic semialdehyde. 4-Methylcatechol + Oxygen <=> 2-Hydroxy-5-methyl-cis,cis-muconic semialdehyde (R05295, EC 1.13.11.2). Catalysed by catechol 2,3-dioxygenase: AU252_19380.
(R)-3-Hydroxybutanoyl-CoA <=> Crotonoyl-CoA. (R)-3-Hydroxybutanoyl-CoA <=> Crotonoyl-CoA + H2O (R03027, EC 4.2.1.55). Catalysed by 3-hydroxybutyryl-CoA dehydratase: AU252_00650, AU252_00680.
Oxaloacetate + Acetyl-CoA <=> Citrate. Citrate + CoA <=> Acetyl-CoA + H2O + Oxaloacetate (R00351, EC 2.3.3.1, 2.3.3.5). Catalysed by citrate synthase: gltA (AU252_17710); 2-methylcitrate synthase: AU252_02765.
Isocitrate <=> Oxalosuccinate. Isocitrate + NADP+ <=> Oxalosuccinate + NADPH + H+ (R01899, EC 1.1.1.42). Catalysed by isocitrate dehydrogenase: AU252_04640.
Oxalosuccinate <=> 2-Oxoglutarate. Oxalosuccinate <=> 2-Oxoglutarate + CO2 (R00268, EC 1.1.1.42). Catalysed by isocitrate dehydrogenase: AU252_04640.
2-Oxoglutarate <=> L-Glutamate. L-Glutamate + NADP+ + H2O <=> 2-Oxoglutarate + Ammonia + NADPH + H+ (R00248, EC 1.4.1.13, 1.4.1.4). Catalysed by glutamate dehydrogenase (NADP+): AU252_11940; glutamate synthase (NADPH) large chain: AU252_01915; glutamate synthase (NADPH) small chain: gltD (AU252_01910).
Glycine <=> L-Serine. 5,10-Methylenetetrahydrofolate + Glycine + H2O <=> Tetrahydrofolate + L-Serine (R00945, EC 2.1.2.1). Catalysed by glycine hydroxymethyltransferase: AU252_04525, AU252_09420, AU252_15240.
L-Serine <=> Hydroxypyruvate. L-Serine + Glyoxylate <=> Hydroxypyruvate + Glycine (R00588, EC 2.6.1.45). Catalysed by alanine-glyoxylate transaminase / serine-glyoxylate transaminase / serine-pyruvate transaminase: AU252_02735.
D-Glycerate <=> 2-Phospho-D-glycerate. D-Glycerate + ATP <=> 2-Phospho-D-glycerate + ADP (R08572, EC 2.7.1.165). Catalysed by glycerate 2-kinase: AU252_09115, AU252_13565.
2-Phospho-D-glycerate <=> Phosphoenolpyruvate. 2-Phospho-D-glycerate <=> Phosphoenolpyruvate + H2O (R00658, EC 4.2.1.11). Catalysed by enolase 1/2/3: eno (AU252_04385).
4-Methylbenzyl alcohol <=> p-Tolualdehyde. 4-Methylbenzyl alcohol + NAD+ <=> p-Tolualdehyde + NADH + H+ (R05282, EC 1.1.1.90). Catalysed by aryl-alcohol dehydrogenase: AU252_00360, AU252_00380, AU252_22685.
2-Methylbenzyl alcohol <=> 2-Methylbenzaldehyde. 2-Methylbenzyl alcohol + NAD+ <=> 2-Methylbenzaldehyde + NADH + H+ (R05348, EC 1.1.1.90). Catalysed by aryl-alcohol dehydrogenase: AU252_00360, AU252_00380, AU252_22685.
3-Methylbenzyl alcohol <=> 3-Methylbenzaldehyde. 3-Methylbenzyl alcohol + NAD+ <=> 3-Methylbenzaldehyde + NADH + H+ (R05347, EC 1.1.1.90). Catalysed by aryl-alcohol dehydrogenase: AU252_00360, AU252_00380, AU252_22685.
Acetate <=> Acetyl-CoA. ATP + Acetate + CoA <=> AMP + Diphosphate + Acetyl-CoA (R00235, EC 6.2.1.1). Catalysed by acetyl-CoA synthetase: AU252_07515, AU252_07780, AU252_14440.
Formate + Tetrahydrofolate <=> 10-Formyltetrahydrofolate. Tetrahydrofolate + Formate + ATP <=> ADP + Orthophosphate + 10-Formyltetrahydrofolate (R00943, EC 6.3.4.3). Catalysed by formate--tetrahydrofolate ligase: AU252_17245.
10-Formyltetrahydrofolate <=> 5,10-Methenyltetrahydrofolate. 5,10-Methenyltetrahydrofolate + H2O <=> 10-Formyltetrahydrofolate + H+ (R01655, EC 3.5.4.9). Catalysed by methylenetetrahydrofolate dehydrogenase (NADP+) / methenyltetrahydrofolate cyclohydrolase: AU252_04520, AU252_09445.
5,10-Methenyltetrahydrofolate <=> 5,10-Methylenetetrahydrofolate. 5,10-Methylenetetrahydrofolate + NADP+ <=> 5,10-Methenyltetrahydrofolate + NADPH (R01220, EC 1.5.1.5). Catalysed by methylenetetrahydrofolate dehydrogenase (NADP+) / methenyltetrahydrofolate cyclohydrolase: AU252_04520, AU252_09445.
5,10-Methylenetetrahydrofolate <=> 5-Methyltetrahydrofolate. 5-Methyltetrahydrofolate + NAD+ <=> 5,10-Methylenetetrahydrofolate + NADH + H+ (R07168, EC 1.5.1.54). Catalysed by methylenetetrahydrofolate reductase (NADH): AU252_09455, AU252_20195.
E-Phenylitaconyl-CoA <=> (2S)-[(R)-Hydroxy(phenyl)methyl]succinyl-CoA. E-Phenylitaconyl-CoA + H2O <=> (2S)-[(R)-Hydroxy(phenyl)methyl]succinyl-CoA (R05599, EC 4.2.1.180). Catalysed by (E)-benzylidenesuccinyl-CoA hydratase: AU252_00885.
D-Galactonate <=> 2-Dehydro-3-deoxy-D-galactonate. D-Galactonate <=> 2-Dehydro-3-deoxy-D-galactonate + H2O (R03033, EC 4.2.1.6). Catalysed by galactonate dehydratase: AU252_14175.
L-Aspartate <=> 4-Phospho-L-aspartate. ATP + L-Aspartate <=> ADP + 4-Phospho-L-aspartate (R00480, EC 2.7.2.4). Catalysed by aspartate kinase: AU252_07410.
4-Phospho-L-aspartate <=> L-Aspartate 4-semialdehyde. L-Aspartate 4-semialdehyde + Orthophosphate + NADP+ <=> 4-Phospho-L-aspartate + NADPH + H+ (R02291, EC 1.2.1.11). Catalysed by aspartate-semialdehyde dehydrogenase: AU252_16600.
2-Hydroxycyclohexane-1-carbonyl-CoA <=> 2-Oxocyclohexane-1-carbonyl-CoA. 2-Hydroxycyclohexane-1-carbonyl-CoA + NAD+ <=> 2-Oxocyclohexane-1-carbonyl-CoA + NADH + H+ (R05582, EC 1.1.1.-). Catalysed by 2-hydroxycyclohexanecarboxyl-CoA dehydrogenase: AU252_12495.
L-Ribulose 5-phosphate <=> D-Xylulose 5-phosphate (R05850, EC 5.1.3.4). Catalysed by L-ribulose-5-phosphate 4-epimerase: AU252_22365.
D-Galacturonate <=> D-Tagaturonate (R01983, EC 5.3.1.12). Catalysed by glucuronate isomerase: AU252_07655.
3-Oxopropanoate <=> Acetyl-CoA. 3-Oxopropanoate + CoA + NAD+ <=> Acetyl-CoA + CO2 + NADH + H+ (R00705, EC 1.2.1.18, 1.2.1.27). Catalysed by malonate-semialdehyde dehydrogenase (acetylating) / methylmalonate-semialdehyde dehydrogenase: AU252_07815.
3-Oxopropanoate <=> Acetyl-CoA. 3-Oxopropanoate + CoA + NADP+ <=> Acetyl-CoA + CO2 + NADPH + H+ (R00706, EC 1.2.1.18). Catalysed by malonate-semialdehyde dehydrogenase (acetylating) / methylmalonate-semialdehyde dehydrogenase: AU252_07815.
Benzyl alcohol <=> Benzaldehyde. Benzyl alcohol + NAD+ <=> Benzaldehyde + NADH + H+ (R01763, EC 1.1.1.90). Catalysed by aryl-alcohol dehydrogenase: AU252_00360, AU252_00380, AU252_22685.
Acetaldehyde <=> Acetate. Acetaldehyde + NAD+ + H2O <=> Acetate + NADH + H+ (R00710, EC 1.2.1.3). Catalysed by aldehyde dehydrogenase (NAD+): AU252_01465, AU252_01555, AU252_12555.
Acetate <=> Acetyl-CoA. ATP + Acetate + CoA <=> ADP + Acetyl-CoA + Orthophosphate (R00229, EC 6.2.1.13). Catalysed by acetate---CoA ligase (ADP-forming): AU252_00405.
Acetaldehyde <=> Acetate. Acetaldehyde + NADP+ + H2O <=> Acetate + NADPH + H+ (R00711, EC 1.2.1.-). Catalysed by aldehyde dehydrogenase: AU252_12650, AU252_16200.
Glycolate <=> Glyoxylate. Glycolate + Oxygen <=> Glyoxylate + Hydrogen peroxide (R00475, EC 1.1.3.15). Catalysed by glycolate dehydrogenase FAD-linked subunit: AU252_06485.
Glycolate <=> Glyoxylate. Glycolate + Acceptor <=> Glyoxylate + Reduced acceptor (R00476, EC 1.1.99.14). Catalysed by glycolate dehydrogenase FAD-linked subunit: AU252_06485.
(S)-Malate <=> Glyoxylate. (S)-Malate + CoA <=> Acetyl-CoA + H2O + Glyoxylate (R00472, EC 2.3.3.9). Catalysed by malate synthase: AU252_00965, AU252_07205, AU252_13685.
Pyruvate <=> Phosphoenolpyruvate. ATP + Pyruvate <=> ADP + Phosphoenolpyruvate (R00200, EC 2.7.1.40). Catalysed by pyruvate kinase: AU252_01905.
Pyruvate <=> Acetyl-CoA. Pyruvate + CoA + NAD+ <=> Acetyl-CoA + CO2 + NADH + H+ (R00209, EC 1.2.1.104). Catalysed by pyruvate dehydrogenase E1 component: AU252_13780, AU252_19485; dihydrolipoyl dehydrogenase: AU252_02335; pyruvate dehydrogenase E2 component (dihydrolipoyllysine-residue acetyltransferase): AU252_02340.
Pyruvate + Succinate semialdehyde <=> 2,4-Dihydroxyhept-2-enedioate. Succinate semialdehyde + Pyruvate <=> 2,4-Dihydroxyhept-2-enedioate (R01647, EC 4.1.2.52). Catalysed by 4-hydroxy-2-oxoheptanedioate aldolase: AU252_01225, AU252_04895, AU252_15335, AU252_22425.
Succinate semialdehyde <=> Succinate. Succinate semialdehyde + NAD+ + H2O <=> Succinate + NADH + H+ (R00713, EC 1.2.1.16). Catalysed by succinate-semialdehyde dehydrogenase / glutarate-semialdehyde dehydrogenase: AU252_00295, AU252_00340, AU252_01005, AU252_01045, AU252_01170, AU252_04095, gabD2.
Succinate semialdehyde <=> Succinate. Succinate semialdehyde + NADP+ + H2O <=> Succinate + NADPH + H+ (R00714, EC 1.2.1.16, 1.2.1.79). Catalysed by succinate-semialdehyde dehydrogenase / glutarate-semialdehyde dehydrogenase: AU252_00295, AU252_00340, AU252_01005, AU252_01045, AU252_01170, AU252_04095, gabD2.
(S)-3-Hydroxybutanoyl-CoA <=> Acetoacetyl-CoA. (S)-3-Hydroxybutanoyl-CoA + NADP+ <=> Acetoacetyl-CoA + NADPH + H+ (R01976, EC 1.1.1.157). Catalysed by 3-hydroxybutyryl-CoA dehydrogenase: AU252_00320, AU252_15015, AU252_20970.
4-Methylcatechol <=> 3-Methyl-cis,cis-hexadienedioate. 4-Methylcatechol + Oxygen <=> 3-Methyl-cis,cis-hexadienedioate (R05299, EC 1.13.11.1). Catalysed by catechol 1,2-dioxygenase: AU252_00595, AU252_22730.
Oxaloacetate <=> Phosphoenolpyruvate. GTP + Oxaloacetate <=> GDP + Phosphoenolpyruvate + CO2 (R00431, EC 4.1.1.32). Catalysed by phosphoenolpyruvate carboxykinase (GTP): AU252_06795.
Oxaloacetate <=> Phosphoenolpyruvate. ITP + Oxaloacetate <=> IDP + Phosphoenolpyruvate + CO2 (R00726, EC 4.1.1.32). Catalysed by phosphoenolpyruvate carboxykinase (GTP): AU252_06795.
Adipate semialdehyde <=> Adipate. Adipate semialdehyde + NADP+ + H2O <=> Adipate + NADPH + H+ (R05099, EC 1.2.1.4). Catalysed by NADP-dependent aldehyde dehydrogenase: AU252_14625.
L-Glutamate <=> L-Glutamine. 2 L-Glutamate + NADP+ <=> L-Glutamine + 2-Oxoglutarate + NADPH + H+ (R00114, EC 1.4.1.13). Catalysed by glutamate synthase (NADPH) large chain: AU252_01915; glutamate synthase (NADPH) small chain: gltD.
L-Glutamate <=> 2-Oxoglutarate. L-Glutamate + NAD+ + H2O <=> 2-Oxoglutarate + Ammonia + NADH + H+ (R00243, EC 1.4.1.2). Catalysed by glutamate dehydrogenase: AU252_10845, AU252_18290.
2-Oxoglutarate <=> Succinyl-CoA. 2-Oxoglutarate + CoA + NAD+ <=> Succinyl-CoA + CO2 + NADH + H+ (R08549, EC 1.2.1.105). Catalysed by dihydrolipoyl dehydrogenase: AU252_02335; multifunctional 2-oxoglutarate metabolism enzyme: kgd (AU252_18535).
4-Aminobutanoate <=> Succinate semialdehyde. 4-Aminobutanoate + 2-Oxoglutarate <=> Succinate semialdehyde + L-Glutamate (R01648, EC 2.6.1.19). Catalysed by 4-aminobutyrate aminotransferase / (S)-3-amino-2-methylpropionate transaminase / 5-aminovalerate transaminase: AU252_16125.
L-Glutamate <=> L-Glutamyl-tRNA(Glu). tRNA(Glu) + L-Glutamate + ATP <=> L-Glutamyl-tRNA(Glu) + Diphosphate + AMP (R05578, EC 6.1.1.17). Catalysed by glutamyl-tRNA synthetase: AU252_11085, AU252_19180.
L-Glutamyl-tRNA(Glu) <=> (S)-4-Amino-5-oxopentanoate. L-Glutamyl-tRNA(Glu) + NADPH + H+ <=> (S)-4-Amino-5-oxopentanoate + tRNA(Glu) + NADP+ (R04109, EC 1.2.1.70). Catalysed by glutamyl-tRNA reductase: AU252_17905.
(S)-4-Amino-5-oxopentanoate <=> 5-Aminolevulinate. 5-Aminolevulinate <=> (S)-4-Amino-5-oxopentanoate (R02272, EC 5.4.3.8). Catalysed by glutamate-1-semialdehyde 2,1-aminomutase: AU252_17955.
5-Aminolevulinate <=> Porphobilinogen. 2 5-Aminolevulinate <=> Porphobilinogen + 2 H2O (R00036, EC 4.2.1.24). Catalysed by porphobilinogen synthase: AU252_17945.
Porphobilinogen <=> Hydroxymethylbilane. 4 Porphobilinogen + H2O <=> Hydroxymethylbilane + 4 Ammonia (R00084, EC 2.5.1.61). Catalysed by hydroxymethylbilane synthase: AU252_17935.
Hydroxymethylbilane <=> Uroporphyrinogen III. Hydroxymethylbilane <=> Uroporphyrinogen III + H2O (R03165, EC 4.2.1.75). Catalysed by uroporphyrinogen-III synthase: AU252_03955, AU252_17940.
Uroporphyrinogen III <=> Precorrin 2. 2 S-Adenosyl-L-methionine + Uroporphyrinogen III <=> 2 S-Adenosyl-L-homocysteine + Precorrin 2 (R03194, EC 2.1.1.107). Catalysed by uroporphyrin-III C-methyltransferase / precorrin-2 dehydrogenase / sirohydrochlorin ferrochelatase: AU252_16065; uroporphyrin-III C-methyltransferase: AU252_03950.
Precorrin 2 <=> Sirohydrochlorin. Precorrin 2 + NAD+ <=> Sirohydrochlorin + NADH + H+ (R03947, EC 1.3.1.76). Catalysed by uroporphyrin-III C-methyltransferase / precorrin-2 dehydrogenase / sirohydrochlorin ferrochelatase: AU252_16065.
Isocitrate <=> Glyoxylate. Isocitrate <=> Succinate + Glyoxylate (R00479, EC 4.1.3.1). Catalysed by isocitrate/methylisocitrate lyase: AU252_00960, AU252_07200.
3-Phospho-D-glycerate <=> 3-Phosphonooxypyruvate. 3-Phospho-D-glycerate + NAD+ <=> 3-Phosphonooxypyruvate + NADH + H+ (R01513, EC 1.1.1.95). Catalysed by D-3-phosphoglycerate dehydrogenase / 2-oxoglutarate reductase: AU252_16225, AU252_19125.
D-Fructose 6-phosphate <=> D-Fructose 1,6-bisphosphate. Diphosphate + D-Fructose 6-phosphate <=> Orthophosphate + D-Fructose 1,6-bisphosphate (R00764, EC 2.7.1.90). Catalysed by ATP-dependent phosphofructokinase / diphosphate-dependent phosphofructokinase: AU252_12935, AU252_16685.
D-Ribose 5-phosphate <=> 5-Phospho-alpha-D-ribose 1-diphosphate. ATP + D-Ribose 5-phosphate <=> AMP + 5-Phospho-alpha-D-ribose 1-diphosphate (R01049, EC 2.7.6.1). Catalysed by ribose-phosphate pyrophosphokinase: AU252_04035.
L-Serine <=> O-Acetyl-L-serine. L-Serine + Acetyl-CoA <=> O-Acetyl-L-serine + CoA (R00586, EC 2.3.1.30). Catalysed by serine O-acetyltransferase: AU252_19560.
Hydrogen sulfide + O-Acetyl-L-serine <=> Acetate + L-Cysteine. O-Acetyl-L-serine + Hydrogen sulfide <=> L-Cysteine + Acetate (R00897, EC 2.5.1.47). Catalysed by cysteine synthase: AU252_18575, AU252_19565.
L-Serine <=> 5,10-Methylenetetrahydromethanopterin. L-Serine + 5,6,7,8-Tetrahydromethanopterin <=> 5,10-Methylenetetrahydromethanopterin + Glycine + H2O (R09099, EC 2.1.2.1). Catalysed by glycine hydroxymethyltransferase: AU252_04525, AU252_09420, AU252_15240.
2-Phospho-D-glycerate <=> 3-Phospho-D-glycerate (R01518, EC 5.4.2.11). Catalysed by 2,3-bisphosphoglycerate-dependent phosphoglycerate mutase: AU252_06600.
alpha-D-Glucose 6-phosphate <=> beta-D-Fructose 6-phosphate (R02740, EC 5.3.1.9). Catalysed by glucose-6-phosphate isomerase: AU252_21970.
Toluate <=> cis-1,2-Dihydroxy-4-methylcyclohexa-3,5-diene-1-carboxylate. Toluate + Oxygen + NADPH + H+ <=> cis-1,2-Dihydroxy-4-methylcyclohexa-3,5-diene-1-carboxylate + NADP+ (R05291, EC 1.14.12.-). Catalysed by benzoate/toluate 1,2-dioxygenase subunit alpha: AU252_22725; benzoate/toluate 1,2-dioxygenase subunit beta: AU252_22720; benzoate/toluate 1,2-dioxygenase reductase component: AU252_22715.
cis-1,2-Dihydroxy-4-methylcyclohexa-3,5-diene-1-carboxylate <=> 4-Methylcatechol. cis-1,2-Dihydroxy-4-methylcyclohexa-3,5-diene-1-carboxylate + NADP+ <=> 4-Methylcatechol + CO2 + NADPH + H+ (R05293, EC 1.3.1.67). Catalysed by dihydroxycyclohexadiene carboxylate dehydrogenase: benD.
2,5-Dihydroxybenzoate <=> Maleylpyruvate. 2,5-Dihydroxybenzoate + Oxygen <=> Maleylpyruvate (R02656, EC 1.13.11.4). Catalysed by gentisate 1,2-dioxygenase: AU252_00415.
Maleylpyruvate <=> 3-Fumarylpyruvate (R03868, EC 5.2.1.4). Catalysed by maleylpyruvate isomerase: AU252_00425, AU252_02865, AU252_22675.
3-Fumarylpyruvate <=> Fumarate + Pyruvate. 3-Fumarylpyruvate + H2O <=> Fumarate + Pyruvate (R01085, EC 3.7.1.5). Catalysed by acylpyruvate hydrolase: AU252_00105, AU252_00420.
Phenol <=> Catechol. Phenol + Oxygen + NADPH + H+ <=> Catechol + NADP+ + H2O (R00815, EC 1.14.13.7). Catalysed by phenol 2-monooxygenase (NADPH): AU252_11900.
3,4-Dihydroxybenzoate <=> 3-Carboxy-cis,cis-muconate. 3,4-Dihydroxybenzoate + Oxygen <=> 3-Carboxy-cis,cis-muconate (R01631, EC 1.13.11.3). Catalysed by protocatechuate 3,4-dioxygenase, alpha subunit: AU252_10745; protocatechuate 3,4-dioxygenase, beta subunit: AU252_10740.
4-Hydroxybenzoate <=> 3,4-Dihydroxybenzoate. 4-Hydroxybenzoate + Oxygen + NADPH + H+ <=> 3,4-Dihydroxybenzoate + NADP+ + H2O (R01298, EC 1.14.13.2). Catalysed by p-hydroxybenzoate 3-monooxygenase: AU252_10020.
Benzoate <=> (1R,6S)-1,6-Dihydroxycyclohexa-2,4-diene-1-carboxylate. Benzoate + NADPH + H+ + Oxygen <=> (1R,6S)-1,6-Dihydroxycyclohexa-2,4-diene-1-carboxylate + NADP+ (R05622, EC 1.14.12.10). Catalysed by benzoate/toluate 1,2-dioxygenase subunit alpha: AU252_22725; benzoate/toluate 1,2-dioxygenase subunit beta: AU252_22720; benzoate/toluate 1,2-dioxygenase reductase component: AU252_22715.
2,3-Dihydroxytoluene <=> 2-Hydroxy-6-keto-2,4-heptadienoate. 2,3-Dihydroxytoluene + Oxygen <=> 2-Hydroxy-6-keto-2,4-heptadienoate (R04089, EC 1.13.11.2). Catalysed by catechol 2,3-dioxygenase: AU252_19380.
Formaldehyde <=> Formate. Formaldehyde + NAD+ + H2O <=> Formate + NADH + H+ (R00604, EC 1.2.1.46). Catalysed by glutathione-independent formaldehyde dehydrogenase: AU252_05480, AU252_09515.
3-Cresol <=> 2,3-Dihydroxytoluene. 3-Cresol + Oxygen + NADPH + H+ <=> 2,3-Dihydroxytoluene + NADP+ + H2O (R03566, EC 1.14.13.7). Catalysed by phenol 2-monooxygenase (NADPH): AU252_11900.
D-Gluconic acid <=> 6-Phospho-D-gluconate. ATP + D-Gluconic acid <=> ADP + 6-Phospho-D-gluconate (R01737, EC 2.7.1.12). Catalysed by gluconokinase: AU252_04810, AU252_09665.
2-Dehydro-3-deoxy-D-gluconate <=> (4S)-4,6-Dihydroxy-2,5-dioxohexanoate. 2-Dehydro-3-deoxy-D-gluconate + NAD+ <=> (4S)-4,6-Dihydroxy-2,5-dioxohexanoate + NADH + H+ (R01542, EC 1.1.1.127). Catalysed by 2-dehydro-3-deoxy-D-gluconate 5-dehydrogenase: AU252_16235.
L-Aspartate 4-semialdehyde <=> (2S,4S)-4-Hydroxy-2,3,4,5-tetrahydrodipicolinate. L-Aspartate 4-semialdehyde + Pyruvate <=> (2S,4S)-4-Hydroxy-2,3,4,5-tetrahydrodipicolinate + H2O (R10147, EC 4.3.3.7). Catalysed by 4-hydroxy-tetrahydrodipicolinate synthase: AU252_03135, AU252_09200.
L-2,4-Diaminobutanoate <=> 1,3-Diaminopropane. L-2,4-Diaminobutanoate <=> 1,3-Diaminopropane + CO2 (R07650, EC 4.1.1.86). Catalysed by L-2,4-diaminobutyrate decarboxylase: AU252_08395.
2-Oxohept-3-enedioate <=> 2,4-Dihydroxyhept-2-enedioate. 2-Oxohept-3-enedioate + H2O <=> 2,4-Dihydroxyhept-2-enedioate (R04132, EC 4.2.1.-). Catalysed by 2-oxo-hept-3-ene-1,7-dioate hydratase: AU252_22420.
3-Oxopimeloyl-CoA <=> Glutaryl-CoA. 3-Oxopimeloyl-CoA + CoA <=> Glutaryl-CoA + Acetyl-CoA (R05586, EC 2.3.1.16). Catalysed by acetyl-CoA acyltransferase: AU252_00950, AU252_02125.
Urate <=> 5-Hydroxyisourate. Urate + Oxygen + H2O <=> 5-Hydroxyisourate + Hydrogen peroxide (R02106, EC 1.7.3.3). Catalysed by urate oxidase: AU252_13710.
5-Hydroxyisourate <=> 5-Hydroxy-2-oxo-4-ureido-2,5-dihydro-1H-imidazole-5-carboxylate. 5-Hydroxyisourate + H2O <=> 5-Hydroxy-2-oxo-4-ureido-2,5-dihydro-1H-imidazole-5-carboxylate (R06601, EC 3.5.2.17). Catalysed by 5-hydroxyisourate hydrolase: AU252_13785.
5-Hydroxy-2-oxo-4-ureido-2,5-dihydro-1H-imidazole-5-carboxylate <=> (S)-Allantoin. 5-Hydroxy-2-oxo-4-ureido-2,5-dihydro-1H-imidazole-5-carboxylate <=> (S)-Allantoin + CO2 (R06604, EC 4.1.1.97). Catalysed by 2-oxo-4-hydroxy-4-carboxy-5-ureidoimidazoline decarboxylase: AU252_13790.
(S)-Allantoin <=> Allantoate. (S)-Allantoin + H2O <=> Allantoate (R02425, EC 3.5.2.5). Catalysed by allantoinase: AU252_13560.
Urea <=> HCO3- + Ammonia. Urea + 2 H2O <=> HCO3- + 2 Ammonia (R13420, EC 3.5.1.5). Catalysed by urease subunit alpha: ureC (AU252_09835); urease subunit beta: AU252_09840; urease subunit gamma: AU252_09845.
Ammonia <=> L-Glutamine. ATP + L-Glutamate + Ammonia <=> ADP + Orthophosphate + L-Glutamine (R00253, EC 6.3.1.2). Catalysed by glutamine synthetase: AU252_02395, AU252_02415, AU252_13155, AU252_13215.
(S)-Ureidoglycine <=> (S)-Ureidoglycolate. (S)-Ureidoglycine + H2O <=> (S)-Ureidoglycolate + Ammonia (R05554, EC 3.5.3.26). Catalysed by (S)-ureidoglycine aminohydrolase: AU252_13675.
(S)-Allantoin <=> (R)(-)-Allantoin (R03925, EC 5.1.99.3). Catalysed by allantoin racemase: AU252_13755.
1,3,7-Trimethyluric acid <=> 3,6,8-Trimethylallantoin. 1,3,7-Trimethyluric acid + Oxygen + 2 H2O <=> 3,6,8-Trimethylallantoin + CO2 + Hydrogen peroxide (R07981, EC 1.7.3.3). Catalysed by urate oxidase: AU252_13710.
Acrylic acid <=> Acrylamide. Acrylic acid + Ammonia <=> Acrylamide + H2O (R05551, EC 3.5.1.4). Catalysed by amidase: AU252_09045.
O-Succinyl-L-homoserine + Hydrogen sulfide <=> L-Homocysteine + Succinate (R01288, EC 2.5.1.48, 2.5.1.-). Catalysed by cystathionine gamma-synthase: AU252_06615, AU252_16405; O-succinylhomoserine sulfhydrylase: AU252_11760.
3-Oxoadipate <=> 2-Maleylacetate. 3-Oxoadipate + NAD+ <=> 2-Maleylacetate + NADH + H+ (R02988, EC 1.3.1.32). Catalysed by maleylacetate reductase: AU252_01495.
3-Oxoadipate <=> 2-Maleylacetate. 3-Oxoadipate + NADP+ <=> 2-Maleylacetate + NADPH + H+ (R02989, EC 1.3.1.32). Catalysed by maleylacetate reductase: AU252_01495.
3-Oxoadipate <=> 3-Oxoadipyl-CoA. Succinyl-CoA + 3-Oxoadipate <=> Succinate + 3-Oxoadipyl-CoA (R02990, EC 2.8.3.6). Catalysed by 3-oxoadipate CoA-transferase, alpha subunit: AU252_10770; 3-oxoadipate CoA-transferase, beta subunit: AU252_10775.
Anthranilate <=> Anthraniloyl-CoA. ATP + Anthranilate + CoA <=> AMP + Diphosphate + Anthraniloyl-CoA (R00982, EC 6.2.1.32). Catalysed by 2-aminobenzoate-CoA ligase: AU252_00120.
Anthraniloyl-CoA <=> 2-Amino-5-oxocyclohex-1-enecarbonyl-CoA. Anthraniloyl-CoA + Oxygen + 2 NADH + 2 H+ <=> 2-Amino-5-oxocyclohex-1-enecarbonyl-CoA + H2O + 2 NAD+ (R03998, EC 1.14.13.40). Catalysed by anthraniloyl-CoA monooxygenase: AU252_00125.
Anthraniloyl-CoA <=> 2-Amino-5-oxocyclohex-1-enecarbonyl-CoA. Anthraniloyl-CoA + Oxygen + 2 NADPH + 2 H+ <=> 2-Amino-5-oxocyclohex-1-enecarbonyl-CoA + H2O + 2 NADP+ (R03999, EC 1.14.13.40). Catalysed by anthraniloyl-CoA monooxygenase: AU252_00125.
Thiosulfate <=> Sulfite. Thiosulfate + Cyanide ion <=> Sulfite + Thiocyanate (R01931, EC 2.8.1.1). Catalysed by thiosulfate/3-mercaptopyruvate sulfurtransferase: AU252_02070, AU252_04925, AU252_18580.
Parapyruvate <=> Pyruvate. Parapyruvate <=> 2 Pyruvate (R00008, EC 4.1.3.17). Catalysed by 4-hydroxy-4-methyl-2-oxoglutarate aldolase: AU252_13825, AU252_22350.
D-Glucose 1-phosphate <=> UDP-glucose. UTP + D-Glucose 1-phosphate <=> Diphosphate + UDP-glucose (R00289, EC 2.7.7.9). Catalysed by UTP--glucose-1-phosphate uridylyltransferase: AU252_15450, AU252_17490.
UDP-glucose <=> UDP-glucuronate. UDP-glucose + H2O + 2 NAD+ <=> UDP-glucuronate + 2 NADH + 2 H+ (R00286, EC 1.1.1.22). Catalysed by UDPglucose 6-dehydrogenase: AU252_04710, AU252_15470.
4-Carboxy-4-hydroxy-2-oxoadipate <=> Pyruvate + Oxaloacetate. 4-Carboxy-4-hydroxy-2-oxoadipate <=> Oxaloacetate + Pyruvate (R00350, EC 4.1.3.17). Catalysed by 4-hydroxy-4-methyl-2-oxoglutarate aldolase: AU252_13825, AU252_22350.
O-Phospho-L-serine <=> L-Serine. O-Phospho-L-serine + H2O <=> L-Serine + Orthophosphate (R00582, EC 3.1.3.3). Catalysed by phosphoserine phosphatase: AU252_21825.
Ethanol <=> Acetaldehyde. Ethanol + NADP+ <=> Acetaldehyde + NADPH + H+ (R00746, EC 1.1.1.2). Catalysed by alcohol dehydrogenase (NADP+): AU252_18585.
Ethanol <=> Acetaldehyde. Ethanol + NAD+ <=> Acetaldehyde + NADH + H+ (R00754, EC 1.1.1.1). Catalysed by alcohol dehydrogenase, propanol-preferring: AU252_16205.
D-Fructose 1-phosphate <=> Glycerone phosphate. D-Fructose 1-phosphate <=> Glycerone phosphate + D-Glyceraldehyde (R02568, EC 4.1.2.13). Catalysed by fructose-bisphosphate aldolase, class II: AU252_07600, AU252_12930.
alpha-D-Glucose <=> beta-D-Glucose (R01602, EC 5.1.3.3). Catalysed by aldose 1-epimerase: AU252_04305, AU252_22355.
D-Glucono-1,5-lactone <=> D-Gluconic acid. D-Glucono-1,5-lactone + H2O <=> D-Gluconic acid (R01519, EC 3.1.1.17). Catalysed by gluconolactonase: AU252_01010.
beta-D-Glucose <=> beta-D-Glucose 6-phosphate. ATP + beta-D-Glucose <=> ADP + beta-D-Glucose 6-phosphate (R01600, EC 2.7.1.2). Catalysed by glucokinase: AU252_02620, AU252_09205.
beta-D-Glucose <=> beta-D-Glucose 6-phosphate. Polyphosphate + beta-D-Glucose <=> Polyphosphate + beta-D-Glucose 6-phosphate (R02187, EC 2.7.1.63). Catalysed by polyphosphate glucokinase: AU252_02430.
alpha-D-Glucose <=> alpha-D-Glucose 6-phosphate. ATP + alpha-D-Glucose <=> ADP + alpha-D-Glucose 6-phosphate (R01786, EC 2.7.1.2). Catalysed by glucokinase: AU252_02620, AU252_09205.
alpha-D-Glucose <=> alpha-D-Glucose 6-phosphate. Polyphosphate + alpha-D-Glucose <=> Polyphosphate + alpha-D-Glucose 6-phosphate (R02189, EC 2.7.1.63). Catalysed by polyphosphate glucokinase: AU252_02430.
D-Glucose 1-phosphate <=> alpha-D-Glucose 6-phosphate (R00959, EC 5.4.2.2). Catalysed by phosphoglucomutase: AU252_09065.
Butanal <=> Butanoyl-CoA. Butanal + CoA + NAD+ <=> Butanoyl-CoA + NADH + H+ (R01172, EC 1.2.1.10). Catalysed by acetaldehyde dehydrogenase: AU252_17310.
myo-Inositol <=> 2,4,6/3,5-Pentahydroxycyclohexanone. myo-Inositol + NAD+ <=> 2,4,6/3,5-Pentahydroxycyclohexanone + NADH + H+ (R01183, EC 1.1.1.18). Catalysed by myo-inositol 2-dehydrogenase / D-chiro-inositol 1-dehydrogenase: AU252_05920, AU252_05935, AU252_05945, AU252_05995, AU252_10140.
